# Citrate cycle (TCA cycle) - Psychrobacter sp. SC65A.3
KEGG pathway psye00020
Organism: Psychrobacter sp. SC65A.3 (Prokaryotes > Bacteria > other Gammaproteobacteria > Psychrobacter)
The steps and any description are KEGG's general ones. This genome's genes are matched to them by orthology.
Only part of this genome's gene assignments is listed here.
Class: Metabolism > Carbohydrate metabolism

[Reactions]
* Isocitrate <=> Oxalosuccinate. Isocitrate + NADP+ <=> Oxalosuccinate + NADPH + H+ (R01899, EC 1.1.1.42). Catalysed by isocitrate dehydrogenase: icd (SC65A3_02235).
* Oxalosuccinate <=> 2-Oxoglutarate. Oxalosuccinate <=> 2-Oxoglutarate + CO2 (R00268, EC 1.1.1.42). Catalysed by isocitrate dehydrogenase: icd.
* Succinyl-CoA <=> Succinate. ATP + Succinate + CoA <=> ADP + Orthophosphate + Succinyl-CoA (R00405, EC 6.2.1.5). Catalysed by succinyl-CoA synthetase alpha subunit: sucD (SC65A3_02442); succinyl-CoA synthetase beta subunit: sucC (SC65A3_02443).
* Succinate <=> Fumarate. Quinone + Succinate <=> Hydroquinone + Fumarate (R02164, EC 1.3.5.1). Catalysed by succinate dehydrogenase iron-sulfur subunit: sdhB (SC65A3_02447).
* Fumarate <=> (S)-Malate. (S)-Malate <=> Fumarate + H2O (R01082, EC 4.2.1.2). Catalysed by fumarate hydratase, class II: fumC (SC65A3_00632).
